Cardiolipin Biosynthesis CL(8:0/15:0/a-17:0/i-17:0) (SMP0678193)

Organism: Rattus norvegicus
Category: Metabolite Pathway / Metabolic
Propagated by homology from SMP0231835

Summary:
Cardiolipin (CL) is an important component of the inner mitochondrial membrane where it constitutes about 20% of the total lipid composition. It is essential for the optimal function of numerous enzymes that are involved in mitochondrial energy metabolism (Wikipedia). Cardiolipin biosynthesis occurs mainly in the mitochondria, but there also exists an alternative synthesis route for CDP-diacylglycerol that takes place in the endoplasmic reticulum. This second route may supplement this pathway. All membrane-localized enzymes are coloured dark green in the image. First, dihydroxyacetone phosphate (or glycerone phosphate) from glycolysis is used by the cytosolic enzyme glycerol-3-phosphate dehydrogenase [NAD(+)] to synthesize sn-glycerol 3-phosphate. Second, the mitochondrial outer membrane enzyme glycerol-3-phosphate acyltransferase esterifies an acyl-group to the sn-1 position of sn-glycerol 3-phosphate to form 1-acyl-sn-glycerol 3-phosphate (lysophosphatidic acid or LPA). Third, the enzyme 1-acyl-sn-glycerol-3-phosphate acyltransferase converts LPA into phosphatidic acid (PA or 1,2-diacyl-sn-glycerol 3-phosphate) by esterifying an acyl-group to the sn-2 position of the glycerol backbone. PA is then transferred to the inner mitochondrial membrane to continue cardiolipin synthesis. Fourth, magnesium-dependent phosphatidate cytidylyltransferase catalyzes the conversion of PA into CDP-diacylglycerol. Fifth, CDP-diacylglycerol--glycerol-3-phosphate 3-phosphatidyltransferase synthesizes phosphatidylglycerophosphate (PGP). Sixth, phosphatidylglycerophosphatase and protein-tyrosine phosphatase dephosphorylates PGP to form phosphatidylglycerol (PG). Last, cardiolipin synthase catalyzes the synthesis of cardiolipin by transferring a phosphatidyl group from a second CDP-diacylglycerol to PG. It requires a divalent metal cation cofactor.

References:
PMID 15057822, PMID 22673903, PMID 15489334, PMID 15632090